SRR9206475.asm1 (Gibbons-Lab/2021_microbiome_course_data): Fatty Acid Metabolism
Organism: an organism or community that the file does not name
33 reactions and 12 genes.
The model file names no subsystems; reactions are grouped by the subsystem or pathway that their identifiers have in BiGG, VMH, KEGG or MetaCyc, so a group may be only a fragment of its pathway.

1. 3 hydroxyacyl CoA dehydratase  3 hydroxy  4Z  decenyl CoA (ECOAH38)
   3 Hydroxy 4Z decenoyl CoA ⇌ 2 trans 4 cis decadienoyl CoA + H2O  (cytosol)
   Genes: k141_825_26

2. Linoleoyl-CoA hydrolase (18:2(9Z,12Z)) (FACOAE1829Z12Z), EC 3.1.2.2
   H2O + Linoleic coenzyme A → CoA + H+ + Linoleic acid (all cis C18:2) n-6  (cytosol)

3. Fatty acid  CoA ligase  tetradecenoate (FACOAL141), EC 6.2.1.3
   ATP + CoA + Tetradecenoate (n-C14:1) → AMP + Diphosphate + Tetradecenoyl-CoA (n-C14:1CoA)  (cytosol)
   Genes: k141_266_175 or k141_294_203 or k141_549_137 or k141_687_44 or k141_873_19

4. Fatty acid  CoA ligase  hexanoate (FACOAL60i)
   ATP + CoA + Hexanoate (n-C6:0) → AMP + Hexanoyl-CoA (n-C6:0CoA) + Diphosphate  (cytosol)
   Genes: k141_687_44

5. Fatty acid  CoA ligase  heptanoate transport via vectoral Co A coupling (FACOAL70t2pp)
   ATP [cytosol] + CoA [cytosol] + H+ [periplasm] + Heptanoate [periplasm] → AMP [cytosol] + H+ [cytosol] + Heptanoyl-COA [cytosol] + Diphosphate [cytosol]
   Genes: k141_146_16 or k141_687_44

6. Acyl CoA dehydrogenase  heptanoyl CoA (ACOAD10f)
   FAD + Heptanoyl-COA + 2 H+ ⇌ FADH2 + Hep 2 enoyl CoA  (cytosol)

7. Fatty acid CoA thioesterase  heptanoate (FACOAE70)
   H2O + Heptanoyl-COA → CoA + H+ + Heptanoate  (cytosol)

8. Acyl-CoA synthetase (7:0) (FACOAL_70_c)
   ATP + CoA + Heptanoate → AMP + Heptanoyl-COA + Diphosphate  (cytosol)
   Genes: k141_266_175 or k141_687_44

9. Fatty acid  CoA ligase  Phenyl pentanoate transport via vectoral Co A coupling (FACOALP50t2pp)
   ATP [cytosol] + CoA [cytosol] + H+ [periplasm] + 5 phenylvaleric acid [periplasm] → AMP [cytosol] + H+ [cytosol] + Diphosphate [cytosol] + Phenyl Pentanoyl CoA Phe C50CoA [cytosol]
   Genes: k141_146_16 or k141_687_44

10. Acyl CoA dehydrogenase  Phenylpentanoyl CoA (ACOAD17f)
   FAD + Phenyl Pentanoyl CoA Phe C50CoA + 2 H+ ⇌ FADH2 + Phenyl pent 2 enoyl CoA  (cytosol)

11. Fatty acid  CoA ligase  Phenyl hexanoate transport via vectoral Co A coupling (FACOALP60t2pp)
   ATP [cytosol] + CoA [cytosol] + H+ [periplasm] + 6 Phenylhexanoic acid [periplasm] → AMP [cytosol] + H+ [cytosol] + Phenyl Hexanoyl CoA Phe C160CoA [cytosol] + Diphosphate [cytosol]
   Genes: k141_146_16 or k141_687_44

12. Acyl CoA dehydrogenase  Phenylhexanoyl CoA (ACOAD16f)
   FAD + Phenyl Hexanoyl CoA Phe C160CoA + 2 H+ ⇌ FADH2 + Phenyl hexa 2 enoyl CoA  (cytosol)

13. Fatty acid  CoA ligase  Phenyl heptanoate transport via vectoral Co A coupling (FACOALP70t2pp)
   ATP [cytosol] + CoA [cytosol] + H+ [periplasm] + 7 Phenylheptanoic acid [periplasm] → AMP [cytosol] + H+ [cytosol] + Phenyl Heptanoyl CoA Phe C70CoA [cytosol] + Diphosphate [cytosol]
   Genes: k141_146_16 or k141_687_44

14. Acyl CoA dehydrogenase  Phenylheptanoyl CoA (ACOAD15f)
   FAD + Phenyl Heptanoyl CoA Phe C70CoA + 2 H+ ⇌ FADH2 + Phenyl hepta 2 enoyl CoA  (cytosol)

15. Fatty acid  CoA ligase  Phenyl octanoate transport via vectoral Co A coupling (FACOALP80t2pp)
   ATP [cytosol] + CoA [cytosol] + H+ [periplasm] + 8 Phenyloctanoic acid [periplasm] → AMP [cytosol] + H+ [cytosol] + Phenyl Octanoyl CoA Phe C80CoA [cytosol] + Diphosphate [cytosol]
   Genes: k141_146_16 or k141_687_44

16. Acyl CoA dehydrogenase  Phenyloctanoyl CoA (ACOAD14f)
   FAD + Phenyl Octanoyl CoA Phe C80CoA + 2 H+ ⇌ FADH2 + Phenyl octa 2 enoyl CoA  (cytosol)

17. 3 hydroxyacyl CoA dehydrogenase  3 oxo  4Z  decenyl CoA (HACD33i)
   3 Hydroxy 4Z decenoyl CoA + NAD+ → 3 oxo 4Z decenoyl CoA + H+ + NADH  (cytosol)

18. Palmitoyl Coenzyme A Hydrolase (HMR_0260)
   H2O + Vaccenyl coenzyme A → CoA + H+ + Vaccenic acid  (cytosol)

19. Malonyl-CoA Decarboxylase cytoplasmic (MCD), EC 4.1.1.9
   H+ + Malonyl CoA → Acetyl-CoA + CO2  (cytosol)
   Genes: k141_294_27 and k141_294_28 and k141_65_33

20. Fatty acid synthase  n C80   lumped reaction (FAS80_L), EC 2.3.1.85
   Acetyl-CoA + 8 H+ + 3 Malonyl CoA + 6 NADPH → 3 CO2 + 4 CoA + 2 H2O + 6 NADP+ + Octanoate (n-C8:0)  (cytosol)
   Genes: k141_298_2

21. Fatty acid synthase  n C100 (FAS100), EC 2.3.1.85
   3 H+ + Malonyl CoA + 2 NADPH + Octanoate (n-C8:0) → CO2 + CoA + Decanoate (n-C10:0) + H2O + 2 NADP+  (cytosol)
   Genes: k141_298_2

22. Fatty acid synthase  n C120 (FAS120), EC 2.3.1.85
   Decanoate (n-C10:0) + 3 H+ + Malonyl CoA + 2 NADPH → CO2 + CoA + Dodecanoate (n-C12:0) + H2O + 2 NADP+  (cytosol)
   Genes: k141_298_2

23. Fatty acid synthase  n C140 (FAS140), EC 2.3.1.85
   Dodecanoate (n-C12:0) + 3 H+ + Malonyl CoA + 2 NADPH → CO2 + CoA + H2O + 2 NADP+ + Tetradecanoate (n-C14:0)  (cytosol)
   Genes: k141_298_2 or k141_598_3

24. Fatty acid synthase  n C160 (FAS160), EC 2.3.1.85
   3 H+ + Malonyl CoA + 2 NADPH + Tetradecanoate (n-C14:0) → CO2 + CoA + H2O + Hexadecanoate (n-C16:0) + 2 NADP+  (cytosol)
   Genes: k141_298_2

25. Fatty acid synthase  n C180 (FAS180), EC 2.3.1.85
   3 H+ + Hexadecanoate (n-C16:0) + Malonyl CoA + 2 NADPH → CO2 + CoA + H2O + 2 NADP+ + Octadecanoate (n-C18:0)  (cytosol)
   Genes: k141_298_2

26. Fatty acid synthase  n C181 (FAS181)
   4 H+ + Hexadecanoate (n-C16:0) + Malonyl CoA + 3 NADPH + O2 → CO2 + CoA + 3 H2O + 3 NADP+ + Octadecenoate (n-C18:1)  (cytosol)
   Genes: k141_298_2

27. Fatty acid synthase  n C161 (FAS161)
   4 H+ + Malonyl CoA + 3 NADPH + O2 + Tetradecanoate (n-C14:0) → CO2 + CoA + 3 H2O + Hexadecenoate (n-C16:1) + 3 NADP+  (cytosol)
   Genes: k141_298_2

28. Long-Chain-Fatty-Acid Coenzyme A Ligase (HMR_0188)
   ATP + CoA + Dodecanoate (n-C12:0) → AMP + Dodecanoyl-CoA (n-C12:0CoA) + Diphosphate  (cytosol)
   Genes: k141_266_175 or k141_294_203 or k141_549_137 or k141_687_44

29. PLIPA1E160, EC 3.1.1.32
   H2O + Phosphatidylethanolamine (dihexadecanoyl, n-C16:0) → 2-Acyl-sn-glycero-3-phosphoethanolamine (n-C16:0) + H+ + Hexadecanoate (n-C16:0)  (cytosol)

30. Fatty acid CoA thioesterase  pentanoate (FACOAE50)
   H2O + Pentanoyl-CoA → CoA + H+ + Pentanoate  (cytosol)

31. Fatty acid  CoA ligase  pentanoate (FACOAL50i)
   ATP + CoA + Pentanoate → AMP + Diphosphate + Pentanoyl-CoA  (cytosol)
   Genes: k141_687_44

32. Fatty acid CoA thioesterase  nonanoate (FACOAE90)
   H2O + Nonanoyl CoA → CoA + H+ + Nonanoate  (cytosol)

33. Fatty acid  CoA ligase  nonanoic acid (FACOAL90i)
   ATP + CoA + Nonanoate → AMP + Nonanoyl CoA + Diphosphate  (cytosol)
   Genes: k141_687_44